One subsystem of GCA_000165735.1 (dienerlab/2026_strain_course), a genome-scale metabolic model of an organism or community that the file does not name: 7 reactions and 5 genes.

1. L-Glutamine amidohydrolase, EC 3.5.1.38, 3.5.1.1
   H2O + L-Glutamine => NH3 + L-Glutamate  (cytosol)
   Genes: GL538175_1_5
   KEGG R00256; MetaNetX MNXR100030

2. D-Glutamine amidohydrolase, EC 3.5.1.38, 3.5.1.1
   H2O + D-Glutamine => NH3 + D-Glutamate  (cytosol)
   Genes: GL538175_1_5
   KEGG R01579; MetaNetX MNXR107063

3. L-Asparagine amidohydrolase, EC 3.5.1.38, 3.5.1.1
   H2O + L-Asparagine => NH3 + L-Aspartate  (cytosol)
   Genes: GL538175_1_5
   KEGG R00485; MetaNetX MNXR96056

4. L-Aspartate ammonia-lyase, EC 4.3.1.1
   L-Aspartate => NH3 + Fumarate  (cytosol)
   Genes: GL538175_1_5 or GL538208_1_277
   KEGG R00490; MetaNetX MNXR96099

5. L-Aspartate:tRNAAsn ligase (AMP-forming), EC 6.1.1.23
   ATP + L-Aspartate + tRNA(Asn) => PPi + H+ + AMP + Asp-tRNA(Asn)  (cytosol)
   Genes: GL538208_1_743
   KEGG R03647; MetaNetX MNXR96102

6. asparaginyl-tRNA synthase (glutamine-hydrolysing), EC 6.3.5.6
   2 H2O + ATP + L-Glutamine + Asp-tRNA(Asn) => Phosphate + 2 H+ + ADP + L-Glutamate + L-Asparagine + tRNA(Asn)  (cytosol)
   Genes: GL538208_1_419 and GL538208_1_420

7. L-Aspartate:tRNA(Asp) ligase (AMP-forming), EC 6.1.1.23
   ATP + L-Aspartate + tRNA(Asp) <=> PPi + H+ + AMP + L-Aspartyl-tRNA(Asp)  (cytosol)
   Genes: GL538208_1_743
   KEGG R05577; MetaNetX MNXR96101

Subsystem: L-asparagine biosynthesis III (tRNA-dependent)